# Cardiolipin Biosynthesis CL(i-12:0/14:0/19:0/22:0) (SMP0309986)

Organism: Mus musculus
Category: Metabolite Pathway / Metabolic

## Summary
Cardiolipin (CL) is an important component of the inner mitochondrial membrane where it constitutes about 20% of the total lipid composition. It is essential for the optimal function of numerous enzymes that are involved in mitochondrial energy metabolism (Wikipedia). Cardiolipin biosynthesis occurs mainly in the mitochondria, but there also exists an alternative synthesis route for CDP-diacylglycerol that takes place in the endoplasmic reticulum. This second route may supplement this pathway. All membrane-localized enzymes are coloured dark green in the image. First, dihydroxyacetone phosphate (or glycerone phosphate) from glycolysis is used by the cytosolic enzyme glycerol-3-phosphate dehydrogenase [NAD(+)] to synthesize sn-glycerol 3-phosphate. Second, the mitochondrial outer membrane enzyme glycerol-3-phosphate acyltransferase esterifies an acyl-group to the sn-1 position of sn-glycerol 3-phosphate to form 1-acyl-sn-glycerol 3-phosphate (lysophosphatidic acid or LPA). Third, the enzyme 1-acyl-sn-glycerol-3-phosphate acyltransferase converts LPA into phosphatidic acid (PA or 1,2-diacyl-sn-glycerol 3-phosphate) by esterifying an acyl-group to the sn-2 position of the glycerol backbone. PA is then transferred to the inner mitochondrial membrane to continue cardiolipin synthesis. Fourth, magnesium-dependent phosphatidate cytidylyltransferase catalyzes the conversion of PA into CDP-diacylglycerol. Fifth, CDP-diacylglycerol--glycerol-3-phosphate 3-phosphatidyltransferase synthesizes phosphatidylglycerophosphate (PGP). Sixth, phosphatidylglycerophosphatase and protein-tyrosine phosphatase dephosphorylates PGP to form phosphatidylglycerol (PG). Last, cardiolipin synthase catalyzes the synthesis of cardiolipin by transferring a phosphatidyl group from a second CDP-diacylglycerol to PG. It requires a divalent metal cation cofactor.

## Proteins
Glycerol-3-phosphate dehydrogenase [NAD(+)], cytoplasmic (Gpd1, P13707); Glycerol-3-phosphate dehydrogenase [NAD(+)], cytoplasmic (Gpd1, Q5DTS5); 1-Acyl-sn-glycerol-3-phosphate acyltransferase epsilon (Agpat5, Q9D1E8); 1-acyl-sn-glycerol-3-phosphate acyltransferase epsilon (Agpat5, Q8CGN6); Phosphatidate cytidylyltransferase 2 (Cds2, Q99L43); Phosphatidate cytidylyltransferase 2 (Cds2, Q6NSU1); CDP-diacylglycerol--glycerol-3-phosphate 3-phosphatidyltransferase, mitochondrial (Pgs1, Q8BHF7); CDP-diacylglycerol--glycerol-3-phosphate 3-phosphatidyltransferase, mitochondrial (Pgs1, Q8R4R7); Phosphatidylglycerophosphatase and protein-tyrosine phosphatase 1 (Ptpmt1, Q66GT5); Phosphatidylglycerophosphatase and protein-tyrosine phosphatase 1 (Ptpmt1, Q9D622); Glycerol-3-phosphate acyltransferase; Cardiolipin synthase

## Genes in the diagram
Gpam, Crls1

## Metabolites
Coenzyme A; Cytidine monophosphate; Cytidine triphosphate; Dihydroxyacetone phosphate; Glycerol 3-phosphate; Hydrogen Ion; Isododecanoyl-CoA; LysoPA(i-12:0/0:0); NAD; NADH; PG(16:0/16:0); Phosphate; Pyrophosphate; Tetradecanoyl-CoA ; Water

## Reactions among these elements
1. Dihydroxyacetone phosphate + NADH => Glycerol 3-phosphate + NAD; catalysed by Glycerol-3-phosphate dehydrogenase [NAD(+)], cytoplasmic (Gpd1)
2. Isododecanoyl-CoA + Glycerol 3-phosphate => Coenzyme A + LysoPA(i-12:0/0:0); catalysed by Glycerol-3-phosphate acyltransferase

## References
PMID 3027100, PMID 3755721, PMID 3015943, PMID 1721057, PMID 16682971, PMID 16141072